One subsystem of AGORA2 Streptococcus agalactiae CCUG 39096 A, a genome-scale metabolic model of Streptococcus agalactiae CCUG 39096 A, version 2.01: 464 reactions and 132 genes (part 2 of 3).

reaction | equation | compartment | EC | gene rule | PMID
Glucuronate transport in via proton symport Deaminated Amiodarone Glucuronide (M14) | Deaminated Amiodarone Glucuronide (M14) [extracellular space] + H+ [extracellular space] → Deaminated Amiodarone Glucuronide (M14) [cytosol] + H+ [cytosol] | several | - | - | -
beta-glucuronidase reaction product export Deaminated Amiodarone (M5) | Deaminated Amiodarone (M5) [cytosol] → Deaminated Amiodarone (M5) [extracellular space] | several | - | - | -
diacetyl transport out via proton antiport | Diacetyl [cytosol] + H+ [extracellular space] → Diacetyl [extracellular space] + H+ [cytosol] | several | - | - | -
M-diaminopimelic acid ABC transport | meso-2,6-Diaminoheptanedioate [extracellular space] + ATP [cytosol] + H2O [cytosol] → meso-2,6-Diaminoheptanedioate [cytosol] + ADP [cytosol] + H+ [cytosol] + phosphate [cytosol] | several | - | - | -
Glucuronate transport in via proton symport Diclofenac Acyl Glucuronide | Diclofenac Acyl Glucuronide [extracellular space] + H+ [extracellular space] → Diclofenac Acyl Glucuronide [cytosol] + H+ [cytosol] | several | - | - | -
beta-glucuronidase reaction product export Diclofenac | Diclofenac [cytosol] → Diclofenac [extracellular space] | several | - | - | -
Glucuronate transport in via proton symport Di-N-Desethylamiodarone Glucuronide Conjugate (DDEA_Glc) | Di-N-Desethylamiodarone Glucuronide Conjugate (DDEA_Glc) [extracellular space] + H+ [extracellular space] → Di-N-Desethylamiodarone Glucuronide Conjugate (DDEA_Glc) [cytosol] + H+ [cytosol] | several | - | - | -
beta-glucuronidase reaction product export Di-N-Desethylamiodarone (DDEA) | Di-N-Desethylamiodarone (DDEA) [cytosol] → Di-N-Desethylamiodarone (DDEA) [extracellular space] | several | - | - | -
Glucuronate transport in via proton symport Desmethylastemozole Glucuronide | Desmethylastemozole Glucuronide [extracellular space] + H+ [extracellular space] → Desmethylastemozole Glucuronide [cytosol] + H+ [cytosol] | several | - | - | -
beta-glucuronidase reaction product export Desmethylastemizole | Desmethylastemizole [cytosol] → Desmethylastemizole [extracellular space] | several | - | - | -
Gemcitabine (2,2-difluorodeoxycytidine) Purine nucleoside ABC transporter | ATP [cytosol] + Gemcitabine [extracellular space] + H2O [cytosol] → ADP [cytosol] + Gemcitabine [cytosol] + H+ [cytosol] + phosphate [cytosol] | several | - | 1154816.3.1004_23.peg or 1154816.3.995_25.peg or 1154816.3.996_24.peg or 1154816.3.997_23.peg or 1154816.3.998_22.peg | -
2,2-Difluorodeoxyuridine export | 2,2-Difluorodeoxyuridine [cytosol] → 2,2-Difluorodeoxyuridine [extracellular space] | several | - | 1154816.3.1004_23.peg or 1154816.3.995_25.peg or 1154816.3.996_24.peg or 1154816.3.997_23.peg or 1154816.3.998_22.peg | -
Glucuronate transport in via proton symport Digoxin 16-Glucuronide | Digoxin 16-Glucuronide [extracellular space] + H+ [extracellular space] → Digoxin 16-Glucuronide [cytosol] + H+ [cytosol] | several | - | - | -
beta-glucuronidase reaction product export Digoxin | Digoxin [cytosol] → Digoxin [extracellular space] | several | - | - | -
Glucuronate transport in via proton symport Deleobuvir Glucuronide | Deleobuvir Glucuronide [extracellular space] + H+ [extracellular space] → Deleobuvir Glucuronide [cytosol] + H+ [cytosol] | several | - | - | -
beta-glucuronidase reaction product export Deleobuvir | Deleobuvir [cytosol] → Deleobuvir [extracellular space] | several | - | - | -
beta-glucuronidase reaction product export 5-O-Desmethyl Donepezil | 5-O-Desmethyl Donepezil [cytosol] → 5-O-Desmethyl Donepezil [extracellular space] | several | - | - | -
beta-glucuronidase reaction product export 6-O-Desmethyldonepezil | 6-O-Desmethyldonepezil [cytosol] → 6-O-Desmethyldonepezil [extracellular space] | several | - | - | -
Glucuronate transport in via proton symport Donepezil Metabolite M11 | Donepezil Metabolite M11 [extracellular space] + H+ [extracellular space] → Donepezil Metabolite M11 [cytosol] + H+ [cytosol] | several | - | - | -
Glucuronate transport in via proton symport Donepezil Metabolite M12 | Donepezil Metabolite M12 [extracellular space] + H+ [extracellular space] → Donepezil Metabolite M12 [cytosol] + H+ [cytosol] | several | - | - | -
Glucuronate transport in via proton symport Donepezil Metabolite M13 | Donepezil Metabolite M13 [extracellular space] + H+ [extracellular space] → Donepezil Metabolite M13 [cytosol] + H+ [cytosol] | several | - | - | -
Glucuronate transport in via proton symport Donepezil Metabolite M14 | Donepezil Metabolite M14 [extracellular space] + H+ [extracellular space] → Donepezil Metabolite M14 [cytosol] + H+ [cytosol] | several | - | - | -
beta-glucuronidase reaction product export Donepezil Metabolite M9 | Donepezil Metabolite M9 [cytosol] → Donepezil Metabolite M9 [extracellular space] | several | - | - | -
Glucuronate transport in via proton symport Etravarine Dihydroxylated Glucuronide | Etravarine Dihydroxylated Glucuronide [extracellular space] + H+ [extracellular space] → Etravarine Dihydroxylated Glucuronide [cytosol] + H+ [cytosol] | several | - | - | -
beta-glucuronidase reaction product export Etravarine Dihydroxylated (M4  M5  M6) | Etravarine Dihydroxylated (M4, M5, M6) [cytosol] → Etravarine Dihydroxylated (M4, M5, M6) [extracellular space] | several | - | - | -
Glucuronate transport in via proton symport Dihydroxyvoriconazole Glucuronide | Dihydroxyvoriconazole Glucuronide [extracellular space] + H+ [extracellular space] → Dihydroxyvoriconazole Glucuronide [cytosol] + H+ [cytosol] | several | - | - | -
beta-glucuronidase reaction product export Dihydroxyvoriconazole | Dihydroxyvoriconazole [cytosol] → Dihydroxyvoriconazole [extracellular space] | several | - | - | -
Deoxyribose transport via ABC system | ATP [cytosol] + 2-deoxy-D-ribose [extracellular space] + H2O [cytosol] → ADP [cytosol] + 2-deoxy-D-ribose [cytosol] + H+ [cytosol] + phosphate [cytosol] | several | - | SAG0067_RS119415 and SAG0067_RS119400 and SAG0067_RS119410 and SAG0067_RS119405 | -
Glucuronate transport in via proton symport Dextrorphan O-Glucuronide | Dextrorphan O-Glucuronide [extracellular space] + H+ [extracellular space] → Dextrorphan O-Glucuronide [cytosol] + H+ [cytosol] | several | - | - | -
beta-glucuronidase reaction product export Dextrorphan | Dextrorphan [cytosol] → Dextrorphan [extracellular space] | several | - | - | -
D-Lactate Transport via Proton Symport | H+ [extracellular space] + D-lactate [extracellular space] ⇌ H+ [cytosol] + D-lactate [cytosol] | several | - | - | -
Glucuronate transport in via proton symport Efavirenz Glucuronide | Efavirenz Glucuronide [extracellular space] + H+ [extracellular space] → Efavirenz Glucuronide [cytosol] + H+ [cytosol] | several | - | - | -
beta-glucuronidase reaction product export Efavirenz | Efavirenz [cytosol] → Efavirenz [extracellular space] | several | - | - | -
Glucuronate transport in via proton symport Eltrombopag Glucuronide (M2) | Eltrombopag Glucuronide (M2) [extracellular space] + H+ [extracellular space] → Eltrombopag Glucuronide (M2) [cytosol] + H+ [cytosol] | several | - | - | -
Glucuronate transport in via proton symport Eltrombopag M3 (Glucuronide Conjugate) | Eltrombopag M3 (Glucuronide Conjugate) [extracellular space] + H+ [extracellular space] → Eltrombopag M3 (Glucuronide Conjugate) [cytosol] + H+ [cytosol] | several | - | - | -
Glucuronate transport in via proton symport Eltrombopag M4 (Glucuronide Conjugate) | Eltrombopag M4 (Glucuronide Conjugate) [extracellular space] + H+ [extracellular space] → Eltrombopag M4 (Glucuronide Conjugate) [cytosol] + H+ [cytosol] | several | - | - | -
beta-glucuronidase reaction product export Eltrombopag | Eltrombopag [cytosol] → Eltrombopag [extracellular space] | several | - | - | -
beta-glucuronidase reaction product export estradiol | Estradiol c [cytosol] → Estradiol c [extracellular space] | several | - | - | -
beta-glucuronidase reaction product export estriol | Estriol c [cytosol] → Estriol c [extracellular space] | several | - | - | -
beta-glucuronidase reaction product export estrone | Estrone cytosol [cytosol] → Estrone cytosol [extracellular space] | several | - | - | -
ethanol reversible transport via proton symport | Ethanol [extracellular space] + H+ [extracellular space] ⇌ Ethanol [cytosol] + H+ [cytosol] | several | - | - | -
Glucuronate transport in via proton symport Ezetimibe Glucuronide | Ezetimibe Glucuronide [extracellular space] + H+ [extracellular space] → Ezetimibe Glucuronide [cytosol] + H+ [cytosol] | several | - | - | -
beta-glucuronidase reaction product export Ezetimibe | Ezetimibe [cytosol] → Ezetimibe [extracellular space] | several | - | - | -
iron (II) transport via ABC system | ATP [cytosol] + Fe2+ [extracellular space] + H2O [cytosol] → ADP [cytosol] + Fe2+ [cytosol] + H+ [cytosol] + phosphate [cytosol] | several | - | - | -
iron (III) transport via ABC system | ATP [cytosol] + Fe3+ [extracellular space] + H2O [cytosol] → ADP [cytosol] + Fe3+ [cytosol] + H+ [cytosol] + phosphate [cytosol] | several | 3.6.3.30 | - | -
Ferrichrome transport via ABC module | ATP [cytosol] + Ferrichrome [extracellular space] + H2O [cytosol] → ADP [cytosol] + Ferrichrome [cytosol] + H+ [cytosol] + phosphate [cytosol] | several | - | (SAG0067_RS114270 and unknown genes and (SAG0067_RS113505 or SAG0067_RS114280)) | -
iron (III) dicitrate transport via ABC system | ATP [cytosol] + 2 Citrate [extracellular space] + Fe3+ [extracellular space] + H2O [cytosol] → ADP [cytosol] + 2 Citrate [cytosol] + Fe3+ [cytosol] + H+ [cytosol] + phosphate [cytosol] | several | - | SAG0067_RS114285 | -
Folate Transport by ABCa11 | ATP [cytosol] + Folate [cytosol] + H2O [cytosol] → ADP [cytosol] + Folate [extracellular space] + H+ [cytosol] + phosphate [cytosol] | several | - | 1154816.3.141_27.peg | -
formate transport via diffusion | Formate [extracellular space] ⇌ Formate [cytosol] | several | - | - | -
D-fructose transport via PEP:Pyr PTS | D-Fructose [extracellular space] + Phosphoenolpyruvate [cytosol] → D-Fructose 1-phosphate [cytosol] + Pyruvate [cytosol] | several | - | unknown gene and SAG0067_RS113760 and SAG0067_RS113760 and (SAG0067_RS113760 or SAG0067_RS112120) and SAG0067_RS115925 | -
Glucuronate transport in via proton symport fluvstatin-glucuronide | fluvstatin-glucuronide [extracellular space] + H+ [extracellular space] → fluvstatin-glucuronide [cytosol] + H+ [cytosol] | several | - | - | -
Glucuronate transport in via proton symport des-isopropyl-dihydro-fluvastatin-tetranor-glucuronide | des-isopropyl-dihydro-fluvastatin-tetranor-glucuronide [extracellular space] + H+ [extracellular space] → des-isopropyl-dihydro-fluvastatin-tetranor-glucuronide [cytosol] + H+ [cytosol] | several | - | - | -
beta-glucuronidase reaction product export des-isopropyl-dihydro-fluvastatin-tetranor | des-isopropyl-dihydro-fluvastatin-tetranor [cytosol] → des-isopropyl-dihydro-fluvastatin-tetranor [extracellular space] | several | - | - | -
beta-glucuronidase reaction product export fluvastatin | fluvastatin [cytosol] → fluvastatin [extracellular space] | several | - | - | -
Galactitol transport via PEP:Pyr PTS | galactitol [extracellular space] + Phosphoenolpyruvate [cytosol] → Galactitol 1-phosphate [cytosol] + Pyruvate [cytosol] | several | - | unknown gene and (SAG0067_RS117190 or SAG0067_RS117165) and SAG0067_RS117180 and (SAG0067_RS111790 or SAG0067_RS117170 or SAG0067_RS117185) and SAG0067_RS115925 | -
D-galactose transport via ABC system | ATP [cytosol] + D-Galactose [extracellular space] + H2O [cytosol] → ADP [cytosol] + D-Galactose [cytosol] + H+ [cytosol] + phosphate [cytosol] | several | 3.6.3.17 | - | -
D-glucosamine transport via PEP:Pyr PTS | D-Glucosamine [extracellular space] + Phosphoenolpyruvate [cytosol] → D-Glucosamine 6-phosphate [cytosol] + Pyruvate [cytosol] | several | - | unknown gene and SAG0067_RS115925 | -
gbbtn[c] ABC transport | ATP [cytosol] + gamma-butyrobetaine [extracellular space] + H2O [cytosol] → ADP [cytosol] + gamma-butyrobetaine [cytosol] + H+ [cytosol] + phosphate [cytosol] | several | - | SAG0067_RS111825 and SAG0067_RS111830 and SAG0067_RS111830 | -
Glucuronate transport in via proton symport glucuronide-conjugate of 3-methoxy-acetaminophen | glucuronide-conjugate of 3-methoxy-acetaminophen [extracellular space] + H+ [extracellular space] → glucuronide-conjugate of 3-methoxy-acetaminophen [cytosol] + H+ [cytosol] | several | - | - | -
glucuronate transport in via proton symport | D-glucuronate [extracellular space] + H+ [extracellular space] ⇌ D-glucuronate [cytosol] + H+ [cytosol] | several | - | - | -
D-glucose transport via ABC system | ATP [cytosol] + D-glucose [extracellular space] + H2O [cytosol] → ADP [cytosol] + D-glucose [cytosol] + H+ [cytosol] + phosphate [cytosol] | several | 3.6.3.17 | unknown genes and SAG0067_RS117210) or SAG0067_RS111500 | -
D-glucose transport via PEP:Pyr PTS | D-glucose [extracellular space] + Phosphoenolpyruvate [cytosol] → D-Glucose 6-phosphate [cytosol] + Pyruvate [cytosol] | several | - | (unknown gene and SAG0067_RS115925 and unknown genes or (SAG0067_RS111335 and SAG0067_RS111335) | -
L-glutamine transport via ABC system | ATP [cytosol] + L-glutamine [extracellular space] + H2O [cytosol] → ADP [cytosol] + L-glutamine [cytosol] + H+ [cytosol] + phosphate [cytosol] | several | 3.6.3.21 | 1154816.3.1676_24.peg | -
Glucuronate transport in via proton symport Galantamine Glucuronide | Galantamine Glucuronide [extracellular space] + H+ [extracellular space] → Galantamine Glucuronide [cytosol] + H+ [cytosol] | several | - | - | -
beta-glucuronidase reaction product export Galantamine | Galantamine [cytosol] → Galantamine [extracellular space] | several | - | - | -
L-glutamate transport via proton symport, reversible | L-glutamate [extracellular space] + H+ [extracellular space] ⇌ L-glutamate [cytosol] + H+ [cytosol] | several | - | - | -
Glycyl-L-asparagine transport via ABC system | ATP [cytosol] + Glycyl-L-asparagine [extracellular space] + H2O [cytosol] → ADP [cytosol] + Glycyl-L-asparagine [cytosol] + H+ [cytosol] + phosphate [cytosol] | several | - | SAG0067_RS121325 or (SAG0067_RS112960 or SAG0067_RS121315) or (SAG0067_RS112965 or SAG0067_RS121320) or (SAG0067_RS121305 or SAG0067_RS114130) | -
Glycyl-L-aspartate transport via ABC system | ATP [cytosol] + Glycyl-L-aspartate [extracellular space] + H2O [cytosol] → ADP [cytosol] + Glycyl-L-aspartate [cytosol] + H+ [cytosol] + phosphate [cytosol] | several | - | SAG0067_RS121325 or (SAG0067_RS112960 or SAG0067_RS121315) or (SAG0067_RS112965 or SAG0067_RS121320) or (SAG0067_RS114130 or SAG0067_RS121305) | -
Glycine betaine transport via ABC system | ATP [cytosol] + glycine betaine [extracellular space] + H2O [cytosol] → ADP [cytosol] + glycine betaine [cytosol] + H+ [cytosol] + phosphate [cytosol] | several | - | (SAG0067_RS111825 and SAG0067_RS111830 and SAG0067_RS111830) or SAG0067_RS120445 or SAG0067_RS0110830 or SAG0067_RS111825 | -
Glycine betaine transport via proton symport, reversible | glycine betaine [extracellular space] + H+ [extracellular space] ⇌ glycine betaine [cytosol] + H+ [cytosol] | several | - | SAG0067_RS116810 | -
glycerol-3-phosphate transport in via proton symport | Glycerol 3-phosphate [extracellular space] + H+ [extracellular space] ⇌ Glycerol 3-phosphate [cytosol] + H+ [cytosol] | several | - | SAG0067_RS113300 or WP_000914221.1 | -
Gly-Cys ABC transporter | ATP [cytosol] + Gly-Cys [extracellular space] + H2O [cytosol] → ADP [cytosol] + Gly-Cys [cytosol] + H+ [cytosol] + phosphate [cytosol] | several | - | SAG0067_RS121325 or (SAG0067_RS121315 or SAG0067_RS112960) or (SAG0067_RS112965 or SAG0067_RS121320) or (SAG0067_RS121305 or SAG0067_RS114130) | -
Glycerol Transport via Channel | Glycerol [cytosol] ⇌ Glycerol [extracellular space] | several | - | QOR44_RS01580 [WP_000350763.1] or SAG0067_RS112580 or SAG0067_RS119840 | -
Glycyl-L-glutamine transport via ABC system | ATP [cytosol] + Glycyl-L-glutamine [extracellular space] + H2O [cytosol] → ADP [cytosol] + Glycyl-L-glutamine [cytosol] + H+ [cytosol] + phosphate [cytosol] | several | - | SAG0067_RS121325 or (SAG0067_RS112960 or SAG0067_RS121315) or (SAG0067_RS112965 or SAG0067_RS121320) or (SAG0067_RS114130 or SAG0067_RS121305) | -
Glycyl-L-glutamate transport via ABC system | ATP [cytosol] + Glycyl-L-glutamate [extracellular space] + H2O [cytosol] → ADP [cytosol] + Glycyl-L-glutamate [cytosol] + H+ [cytosol] + phosphate [cytosol] | several | - | SAG0067_RS121325 or (SAG0067_RS112960 or SAG0067_RS121315) or (SAG0067_RS112965 or SAG0067_RS121320) or (SAG0067_RS121305 or SAG0067_RS114130) | -
Transport of Glycylleucine by the Apical Pept1 Amino Acid Transporters | Glycylleucine [extracellular space] + H+ [extracellular space] → Glycylleucine [cytosol] + H+ [cytosol] | several | - | SAG0067_RS121325 or (SAG0067_RS112960 or SAG0067_RS121315) or (SAG0067_RS112965 or SAG0067_RS121320) or (SAG0067_RS121305 or SAG0067_RS114130) | -
Glycyl-L-methionine transport via ABC system | ATP [cytosol] + Glycyl-L-methionine [extracellular space] + H2O [cytosol] → ADP [cytosol] + Glycyl-L-methionine [cytosol] + H+ [cytosol] + phosphate [cytosol] | several | - | SAG0067_RS121325 or (SAG0067_RS112960 or SAG0067_RS121315) or (SAG0067_RS112965 or SAG0067_RS121320) or (SAG0067_RS121305 or SAG0067_RS114130) | -
Glycyl-L-phenylalanine transport via ABC system | ATP [cytosol] + Glycylphenylalanine [extracellular space] + H2O [cytosol] → ADP [cytosol] + Glycylphenylalanine [cytosol] + H+ [cytosol] + phosphate [cytosol] | several | - | SAG0067_RS121325 or (SAG0067_RS121315 or SAG0067_RS112960) or (SAG0067_RS112965 or SAG0067_RS121320) or (SAG0067_RS121305 or SAG0067_RS114130) | -
Glycyl-L-proline transport via ABC system | ATP [cytosol] + Glycylproline [extracellular space] + H2O [cytosol] → ADP [cytosol] + Glycylproline [cytosol] + H+ [cytosol] + phosphate [cytosol] | several | - | SAG0067_RS121325 or (SAG0067_RS121315 or SAG0067_RS112960) or (SAG0067_RS112965 or SAG0067_RS121320) or (SAG0067_RS114130 or SAG0067_RS121305) | -
Glycyl-L-tyrosine transport via ABC system | ATP [cytosol] + Glycyl-L-tyrosine [extracellular space] + H2O [cytosol] → ADP [cytosol] + Glycyl-L-tyrosine [cytosol] + H+ [cytosol] + phosphate [cytosol] | several | - | SAG0067_RS121325 or (SAG0067_RS112960 or SAG0067_RS121315) or (SAG0067_RS121320 or SAG0067_RS112965) or (SAG0067_RS121305 or SAG0067_RS114130) | -
Glucuronate transport in via proton symport Gemfibrozil 1-O-Beta-Glucuronide | Gemfibrozil 1-O-Beta-Glucuronide [extracellular space] + H+ [extracellular space] → Gemfibrozil 1-O-Beta-Glucuronide [cytosol] + H+ [cytosol] | several | - | - | -
Glucuronate transport in via proton symport M3 Glucuronide | M3 Glucuronide [extracellular space] + H+ [extracellular space] → M3 Glucuronide [cytosol] + H+ [cytosol] | several | - | - | -
beta-glucuronidase reaction product export Gemfibrozil M3 (Benzoic Acid Metabolite) | Gemfibrozil M3 (Benzoic Acid Metabolite) [cytosol] → Gemfibrozil M3 (Benzoic Acid Metabolite) [extracellular space] | several | - | - | -
Glucuronate transport in via proton symport M2 Glucuronide | M2 Glucuronide [extracellular space] + H+ [extracellular space] → M2 Glucuronide [cytosol] + H+ [cytosol] | several | - | - | -
beta-glucuronidase reaction product export Gemfibrozil M2 (Benzyl Alcohol Metabolite) | Gemfibrozil M2 (Benzyl Alcohol Metabolite) [cytosol] → Gemfibrozil M2 (Benzyl Alcohol Metabolite) [extracellular space] | several | - | - | -
Glucuronate transport in via proton symport M1 Glucuronide | M1 Glucuronide [extracellular space] + H+ [extracellular space] → M1 Glucuronide [cytosol] + H+ [cytosol] | several | - | - | -
beta-glucuronidase reaction product export Gemfibrozil M1 (4-Ring Hydroxylated Metabolite) | Gemfibrozil M1 (4-Ring Hydroxylated Metabolite) [cytosol] → Gemfibrozil M1 (4-Ring Hydroxylated Metabolite) [extracellular space] | several | - | - | -
beta-glucuronidase reaction product export Gemfibrozil | Gemfibrozil [cytosol] → Gemfibrozil [extracellular space] | several | - | - | -
Glucuronate transport in via proton symport glucuronide-thiomethyl-acetaminophen conjugate | glucuronide-thiomethyl-acetaminophen conjugate [extracellular space] + H+ [extracellular space] → glucuronide-thiomethyl-acetaminophen conjugate [cytosol] + H+ [cytosol] | several | - | - | -
H2O Transport via Diffusion | H2O [extracellular space] ⇌ H2O [cytosol] | several | - | - | -
Heme transport via ABC system | ATP [cytosol] + H2O [cytosol] + Protoheme [extracellular space] → ADP [cytosol] + H+ [cytosol] + Protoheme [cytosol] + phosphate [cytosol] | several | 3.6.3.41 | - | -
Transport of L-Histidine by Y+ Transporter | L-histidine [cytosol] ⇌ L-histidine [extracellular space] | several | - | 1154816.3.1689_16.peg | -
Hydroxymethylpyrimidine transport via ABC | 4-Amino-5-hydroxymethyl-2-methylpyrimidine [extracellular space] + ATP [cytosol] + H2O [cytosol] → 4-Amino-5-hydroxymethyl-2-methylpyrimidine [cytosol] + ADP [cytosol] + H+ [cytosol] + phosphate [cytosol] | several | - | 1154816.3.609.peg | -
Glucuronate transport in via proton symport Hesperetin 3 7-Diglucuronide | H+ [extracellular space] + Hesperetin 3,7-Diglucuronide [extracellular space] → H+ [cytosol] + Hesperetin 3,7-Diglucuronide [cytosol] | several | - | - | -
Glucuronate transport in via proton symport Hesperetin 3-O-Glucuronide 7-Sulfate | H+ [extracellular space] + Hesperetin 3-O-Glucuronide 7-Sulfate [extracellular space] → H+ [cytosol] + Hesperetin 3-O-Glucuronide 7-Sulfate [cytosol] | several | - | - | -
beta-glucuronidase reaction product export Hesperetin 3-O-Sulfate | Hesperetin 3-O-Sulfate [cytosol] → Hesperetin 3-O-Sulfate [extracellular space] | several | - | - | -
Glucuronate transport in via proton symport Hesperetin 7-O-Glucuronide 3-Sulfate | H+ [extracellular space] + Hesperetin 7-O-Glucuronide 3-Sulfate [extracellular space] → H+ [cytosol] + Hesperetin 7-O-Glucuronide 3-Sulfate [cytosol] | several | - | - | -
beta-glucuronidase reaction product export Hesperetin 7-O-Sulfate | Hesperetin 7-O-Sulfate [cytosol] → Hesperetin 7-O-Sulfate [extracellular space] | several | - | - | -
beta-glucuronidase reaction product export Hesperetin | Hesperetin [cytosol] → Hesperetin [extracellular space] | several | - | - | -
Glucuronate transport in via proton symport ibuprofen acyl glucuronide | H+ [extracellular space] + ibuprofen acyl glucuronide [extracellular space] → H+ [cytosol] + ibuprofen acyl glucuronide [cytosol] | several | - | - | -
beta-glucuronidase reaction product export ibuprofen-S | ibuprofen-S [cytosol] → ibuprofen-S [extracellular space] | several | - | - | -
L-isoleucine transport via ABC system | ATP [cytosol] + H2O [cytosol] + L-isoleucine [extracellular space] → ADP [cytosol] + H+ [cytosol] + L-isoleucine [cytosol] + phosphate [cytosol] | several | - | 1154816.3.1726_24.peg or 1154816.3.1727_25.peg or 1154816.3.1728_26.peg or 1154816.3.1729_23.peg or 1154816.3.1730_22.peg | -
Transport of L-Isoleucine  via Diffusion | L-isoleucine [extracellular space] ⇌ L-isoleucine [cytosol] | several | - | 1154816.3.349_29.peg | -
L isoleucine transport in via proton symport | H+ [extracellular space] + L-isoleucine [extracellular space] → H+ [cytosol] + L-isoleucine [cytosol] | several | - | SAG0067_RS112650 or SAG0067_RS121045 | -
Transport of L-Isoleucine  via Sodium Symport | L-isoleucine [extracellular space] + Sodium [extracellular space] → L-isoleucine [cytosol] + Sodium [cytosol] | several | - | 1154816.3.1781_27.peg | -
Glucuronate transport in via proton symport Indomethacin Glucuronide | H+ [extracellular space] + Indomethacin Glucuronide [extracellular space] → H+ [cytosol] + Indomethacin Glucuronide [cytosol] | several | - | - | -
beta-glucuronidase reaction product export Indomethacin | Indomethacin [cytosol] → Indomethacin [extracellular space] | several | - | - | -
Glucuronate transport in via proton symport Indanyl Glucuronide M1 | H+ [extracellular space] + Indanyl Glucuronide M1 [extracellular space] → H+ [cytosol] + Indanyl Glucuronide M1 [cytosol] | several | - | - | -
beta-glucuronidase reaction product export Indinavir | Indinavir [cytosol] → Indinavir [extracellular space] | several | - | - | -
Glucuronate transport in via proton symport Isosorbide 5-Mononitrate 2-Beta-D-Glucuronide | H+ [extracellular space] + Isosorbide 5-Mononitrate 2-Beta-D-Glucuronide [extracellular space] → H+ [cytosol] + Isosorbide 5-Mononitrate 2-Beta-D-Glucuronide [cytosol] | several | - | - | -
beta-glucuronidase reaction product export Isosorbide 5-Mononitrate | Isosorbide 5-Mononitrate [cytosol] → Isosorbide 5-Mononitrate [extracellular space] | several | - | - | -
Glucuronate transport in via proton symport Ketoprofen Glucuronide | H+ [extracellular space] + Ketoprofen Glucuronide [extracellular space] → H+ [cytosol] + Ketoprofen Glucuronide [cytosol] | several | - | - | -
beta-glucuronidase reaction product export Ketoprofen (2-(3-Benzoylphenyl)Propionic Acid) | Ketoprofen (2-(3-Benzoylphenyl)Propionic Acid) [cytosol] → Ketoprofen (2-(3-Benzoylphenyl)Propionic Acid) [extracellular space] | several | - | - | -
L-leucine transport via ABC system | ATP [cytosol] + H2O [cytosol] + L-leucine [extracellular space] → ADP [cytosol] + H+ [cytosol] + L-leucine [cytosol] + phosphate [cytosol] | several | - | 1154816.3.1726_24.peg or 1154816.3.1727_25.peg or 1154816.3.1728_26.peg or 1154816.3.1729_23.peg or 1154816.3.1730_22.peg | -
L-leucine reversible transport via proton symport | H+ [extracellular space] + L-leucine [extracellular space] ⇌ H+ [cytosol] + L-leucine [cytosol] | several | - | SAG0067_RS112650 or SAG0067_RS121045 | -
Transport of L-Leucine via Sodium Symport | L-leucine [extracellular space] + Sodium [extracellular space] → L-leucine [cytosol] + Sodium [cytosol] | several | - | 1154816.3.1781_27.peg | -
beta-glucuronidase reaction product export Losartan-E3174/ losartan-M6 | Losartan-E3174/ losartan-M6 [cytosol] → Losartan-E3174/ losartan-M6 [extracellular space] | several | - | - | -
Glucuronate transport in via proton symport Losartan-N1-glucuronide | H+ [extracellular space] + Losartan-N1-glucuronide [extracellular space] → H+ [cytosol] + Losartan-N1-glucuronide [cytosol] | several | - | - | -
Glucuronate transport in via proton symport Losartan-M4 (glucuronide derivative) | H+ [extracellular space] + Losartan-M4 (glucuronide derivative) [extracellular space] → H+ [cytosol] + Losartan-M4 (glucuronide derivative) [cytosol] | several | - | - | -
Glucuronate transport in via proton symport Losartan-N2-glucuronide / Losartan-M7 | H+ [extracellular space] + Losartan-N2-glucuronide / Losartan-M7 [extracellular space] → H+ [cytosol] + Losartan-N2-glucuronide / Losartan-M7 [cytosol] | several | - | - | -
beta-glucuronidase reaction product export Losartan | Losartan [cytosol] → Losartan [extracellular space] | several | - | - | -
L-lysine reversible transport via proton symport | H+ [extracellular space] + L-lysine [extracellular space] ⇌ H+ [cytosol] + L-lysine [cytosol] | several | - | 1154816.3.18_25.peg | -
L-Lactate Reversible Transport via Proton Symport | H+ [extracellular space] + L-lactate [extracellular space] ⇌ H+ [cytosol] + L-lactate [cytosol] | several | - | - | -
maltohexaose transport via ABC system | ATP [cytosol] + H2O [cytosol] + Maltohexaose [extracellular space] → ADP [cytosol] + H+ [cytosol] + Maltohexaose [cytosol] + phosphate [cytosol] | several | - | SAG0067_RS113275 or SAG0067_RS113270 or SAG0067_RS113280 | -
Maltotriose transport via ABC system | ATP [cytosol] + H2O [cytosol] + maltotriose [extracellular space] → ADP [cytosol] + H+ [cytosol] + maltotriose [cytosol] + phosphate [cytosol] | several | 3.6.3 | SAG0067_RS113270 and SAG0067_RS113280 and SAG0067_RS113275 and unknown gene | -
maltose transport via ABC system | ATP [cytosol] + H2O [cytosol] + Maltose [extracellular space] → ADP [cytosol] + H+ [cytosol] + Maltose [cytosol] + phosphate [cytosol] | several | 3.6.3.19 | (SAG0067_RS117210 and unknown genes or SAG0067_RS111500 or (SAG0067_RS113270 and SAG0067_RS113280 and SAG0067_RS113275) | -
maltose transport via PEP:Pyr PTS | Maltose [extracellular space] + Phosphoenolpyruvate [cytosol] → Maltose 6-phosphate [cytosol] + Pyruvate [cytosol] | several | - | SAG0067_RS115925 and SAG0067_RS111335 and SAG0067_RS111335 and unknown gene | -
mannotriose transport via ABC transporter | ATP [cytosol] + H2O [cytosol] + mannotriose (beta-1,4) [extracellular space] → ADP [cytosol] + H+ [cytosol] + mannotriose (beta-1,4) [cytosol] + phosphate [cytosol] | several | - | - | -
D-mannose transport via PEP:Pyr PTS | D-Mannose [extracellular space] + Phosphoenolpyruvate [cytosol] → D-Mannose 6-phosphate [cytosol] + Pyruvate [cytosol] | several | - | (SAG0067_RS111380 or SAG0067_RS114835) or (SAG0067_RS115925 and SAG0067_RS114845 and SAG0067_RS114840 and unknown gene and SAG0067_RS114845) | -
Glucuronate transport in via proton symport Midazolam-glucuronide | H+ [extracellular space] + Midazolam-Glucuronide [extracellular space] → H+ [cytosol] + Midazolam-Glucuronide [cytosol] | several | - | - | -
Glucuronate transport in via proton symport Midazolam Glucuronide | H+ [extracellular space] + Midazolam Glucuronide [extracellular space] → H+ [cytosol] + Midazolam Glucuronide [cytosol] | several | - | - | -
beta-glucuronidase reaction product export Midazolam | Midazolam [cytosol] → Midazolam [extracellular space] | several | - | - | -
L-methionyl-L-alanine transport via ABC system | ATP [cytosol] + H2O [cytosol] + L-methionyl-L-alanine [extracellular space] → ADP [cytosol] + H+ [cytosol] + L-methionyl-L-alanine [cytosol] + phosphate [cytosol] | several | - | SAG0067_RS121325 or (SAG0067_RS112960 or SAG0067_RS121315) or (SAG0067_RS112965 or SAG0067_RS121320) or (SAG0067_RS114130 or SAG0067_RS121305) | -
D-methionine transport via ABC system | ATP [cytosol] + H2O [cytosol] + D-Methionine [extracellular space] → ADP [cytosol] + H+ [cytosol] + D-Methionine [cytosol] + phosphate [cytosol] | several | - | (SAG0067_RS114095 or SAG0067_RS115710 or SAG0067_RS112625) and unknown gene and (SAG0067_RS112640 or SAG0067_RS115705) | -
L-methionine S-oxide transport via ABC system | ATP [cytosol] + H2O [cytosol] + L-Methionine Sulfoxide [extracellular space] → ADP [cytosol] + H+ [cytosol] + L-Methionine Sulfoxide [cytosol] + phosphate [cytosol] | several | - | unknown gene and (SAG0067_RS112625 or SAG0067_RS114095 or SAG0067_RS115710) and (SAG0067_RS112640 or SAG0067_RS115705) | -
L-methionine R-oxide transport via ABC system | ATP [cytosol] + H2O [cytosol] + L-methionine-R-sulfoxide [extracellular space] → ADP [cytosol] + H+ [cytosol] + L-methionine-R-sulfoxide [cytosol] + phosphate [cytosol] | several | - | unknown gene and (SAG0067_RS114095 or SAG0067_RS115710 or SAG0067_RS112625) and (SAG0067_RS112640 or SAG0067_RS115705) | -
L-methionine transport via ABC system | ATP [cytosol] + H2O [cytosol] + L-methionine [extracellular space] → ADP [cytosol] + H+ [cytosol] + L-methionine [cytosol] + phosphate [cytosol] | several | - | 1154816.3.1152_25.peg or 1154816.3.1777_28.peg or 1154816.3.1779_26.peg or 1154816.3.303_23.peg or 1154816.3.321_23.peg | -
Glucuronate transport in via proton symport Misonidazole Glucuronide | H+ [extracellular space] + Misonidazole Glucuronide [extracellular space] → H+ [cytosol] + Misonidazole Glucuronide [cytosol] | several | - | - | -
beta-glucuronidase reaction product export Misonidazole | Misonidazole [cytosol] → Misonidazole [extracellular space] | several | - | - | -
Menaquinone secretion (menaquinone 7) | Menaquinone 7 [extracellular space] → Menaquinone 7 [cytosol] | several | - | - | -
mannitol transport via PEP:Pyr PTS | D-Mannitol [extracellular space] + Phosphoenolpyruvate [cytosol] → D-Mannitol 1-phosphate [cytosol] + Pyruvate [cytosol] | several | - | unknown genes and SAG0067_RS115925 | -
manganese transport via ABC system | ATP [cytosol] + H2O [cytosol] + Mn2+ [extracellular space] → ADP [cytosol] + H+ [cytosol] + Mn2+ [cytosol] + phosphate [cytosol] | several | 3.6.3.35 | SAG0067_RS121145 and SAG0067_RS121135 and unknown gene and SAG0067_RS121140 | -
manganese transport in via proton symport | H+ [extracellular space] + Mn2+ [extracellular space] → H+ [cytosol] + Mn2+ [cytosol] | several | - | SAG0067_RS115560 | -
Glucuronate transport in via proton symport Morphine 3-Glucuronide | H+ [extracellular space] + Morphine 3-Glucuronide [extracellular space] → H+ [cytosol] + Morphine 3-Glucuronide [cytosol] | several | - | - | -
Glucuronate transport in via proton symport Morphine 6-Glucuronide | H+ [extracellular space] + Morphine 6-Glucuronide [extracellular space] → H+ [cytosol] + Morphine 6-Glucuronide [cytosol] | several | - | - | -
beta-glucuronidase reaction product export Morphine | Morphine [cytosol] → Morphine [extracellular space] | several | - | - | -
Glucuronate transport in via proton symport Metronidazole Beta-D-Glucuronide | H+ [extracellular space] + Metronidazole Beta-D-Glucuronide [extracellular space] → H+ [cytosol] + Metronidazole Beta-D-Glucuronide [cytosol] | several | - | - | -
beta-glucuronidase reaction product export Metronidazole | Metronidazole [cytosol] → Metronidazole [extracellular space] | several | - | - | -
Nicotinic acid transport in via ABC transporter | ATP [cytosol] + H2O [cytosol] + Nicotinate [extracellular space] → ADP [cytosol] + H+ [cytosol] + Nicotinate [cytosol] + phosphate [cytosol] | several | - | 1154816.3.1749.peg | -

Subsystem: Transport, extracellular